UDP-N-acetyl-D-glucosamine biosynthesis I in Betaproteobacteria bacterium
Subsystem of Betaproteobacteria_bacterium (AuReMe/HoloInteract), a genome-scale metabolic model of Betaproteobacteria bacterium. It holds 5 reactions and 4 genes.

reaction | equation | compartment | EC | gene rule | PMID
PGLUCISOM-RXN: glucose-6-phosphate isomerase | α-D-glucose 6-phosphate <=> β-D-fructofuranose 6-phosphate | cytosol | - | IPN24_09600 | -
L-GLN-FRUCT-6-P-AMINOTRANS-RXN: glutamine--fructose-6-phosphate transaminase (isomerizing) | β-D-fructofuranose 6-phosphate + L-glutamine <=> D-glucosamine 6-phosphate + L-glutamate | cytosol | - | IPN24_10555 | -
5.4.2.10-RXN: phosphoglucosamine mutase | D-glucosamine 6-phosphate <=> α-D-glucosamine 1-phosphate | cytosol | - | IPN24_04505 | -
2.3.1.157-RXN: bifunctional UDP-N-acetylglucosamine diphosphorylase/glucosamine-1-phosphate N-acetyltransferase GlmU | acetyl-CoA + α-D-glucosamine 1-phosphate => N-acetyl-α-D-glucosamine 1-phosphate + coenzyme A + H+ | cytosol | - | IPN24_10550 | -
NAG1P-URIDYLTRANS-RXN: bifunctional UDP-N-acetylglucosamine diphosphorylase/glucosamine-1-phosphate N-acetyltransferase GlmU | UTP + N-acetyl-α-D-glucosamine 1-phosphate + H+ => UDP-N-acetyl-α-D-glucosamine + diphosphate | cytosol | - | IPN24_10550 | -

Genes: IPN24_10550, IPN24_04505, IPN24_10555, IPN24_09600